Lactobacillus paracasei N1115 (Tjmoutinho/Lactobacillus): Chloroalkane and chloroalkene degradation
Organism: Lacticaseibacillus paracasei N1115
3 reactions and 3 genes.
The model file names no subsystems; reactions are grouped by the subsystem or pathway that their identifiers have in BiGG, VMH, KEGG or MetaCyc, so a group may be only a fragment of its pathway.

1. trans-3-Chloro-2-propene-1-ol:NAD+ oxidoreductase, EC 1.1.1.1
   NAD + trans-3-Chloro-2-propene-1-ol ⇌ NADH + H+ + 3-Chloroallyl aldehyde  (cytosol)
   Genes: 1446494_._3_._peg_._2035 or 1446494_._3_._peg_._2109

2. cis-3-Chloro-2-propene-1-ol:NAD+ oxidoreductase, EC 1.1.1.1
   NAD + cis-3-Chloro-2-propene-1-ol ⇌ NADH + H+ + cis-3-Chloroallyl aldehyde  (cytosol)
   Genes: 1446494_._3_._peg_._2035 or 1446494_._3_._peg_._2109

3. dichloromethane chloride-lyase (adding H2O; chloride-hydrolysing; formaldehyde-forming), EC 4.5.1.3
   H2O + Dichloromethane ⇌ Formaldehyde + 2 H+ + 2 Cl-  (cytosol)
   Genes: 1446494_._3_._peg_._1894